Fatty acid metabolism - Romboutsia hominis
KEGG pathway rhom01212
Organism: Romboutsia hominis (Prokaryotes > Bacteria > Clostridia > Romboutsia)
Genes are placed on KEGG's reference pathway by orthology. The organism may not use every step.
Only part of this genome's gene assignments is listed here.
Class: Pathway map

## Fatty acid biosynthesis, elongation (module M00083, complete in this genome)
1. Acetyl-[acyl-carrier protein] + Malonyl-[acyl-carrier protein] => Acetoacetyl-[acp]. Acetyl-[acyl-carrier protein] + Malonyl-[acyl-carrier protein] <=> Acetoacetyl-[acp] + CO2 + Acyl-carrier protein (R04355, EC 2.3.1.179). Catalysed by 3-oxoacyl-[acyl-carrier-protein] synthase II: FRIFI_2180.
2. Acetoacetyl-[acp] => (3R)-3-Hydroxybutanoyl-[acyl-carrier protein]. Reaction R04533.
3. (3R)-3-Hydroxybutanoyl-[acyl-carrier protein] => But-2-enoyl-[acyl-carrier protein]. (3R)-3-Hydroxybutanoyl-[acyl-carrier protein] <=> But-2-enoyl-[acyl-carrier protein] + H2O (R04428, EC 4.2.1.59). Catalysed by 3-hydroxyacyl-[acyl-carrier-protein] dehydratase: FRIFI_2683.
4. But-2-enoyl-[acyl-carrier protein] => Butyryl-[acp]. Butyryl-[acp] + NAD+ <=> But-2-enoyl-[acyl-carrier protein] + NADH + H+ (R04429, EC 1.3.1.9). Catalysed by enoyl-[acyl-carrier protein] reductase II: FRIFI_2184.
5. Butyryl-[acp] + Malonyl-[acyl-carrier protein] => 3-Oxohexanoyl-[acp]. Butyryl-[acp] + Malonyl-[acyl-carrier protein] <=> 3-Oxohexanoyl-[acp] + CO2 + Acyl-carrier protein (R04952, EC 2.3.1.179). Catalysed by 3-oxoacyl-[acyl-carrier-protein] synthase II: FRIFI_2180.
6. 3-Oxohexanoyl-[acp] => (3R)-3-Hydroxyhexanoyl-[acyl-carrier protein]. Reaction R04953.
7. (3R)-3-Hydroxyhexanoyl-[acyl-carrier protein] => trans-Hex-2-enoyl-[acp]. (3R)-3-Hydroxyhexanoyl-[acyl-carrier protein] <=> trans-Hex-2-enoyl-[acp] + H2O (R04954, EC 4.2.1.59). Catalysed by 3-hydroxyacyl-[acyl-carrier-protein] dehydratase: FRIFI_2683.
8. trans-Hex-2-enoyl-[acp] => Hexanoyl-[acp]. Hexanoyl-[acp] + NAD+ <=> trans-Hex-2-enoyl-[acp] + NADH + H+ (R04955, EC 1.3.1.9). Catalysed by enoyl-[acyl-carrier protein] reductase II: FRIFI_2184.
9. Hexanoyl-[acp] + Malonyl-[acyl-carrier protein] => 3-Oxooctanoyl-[acp]. Hexanoyl-[acp] + Malonyl-[acyl-carrier protein] <=> 3-Oxooctanoyl-[acp] + CO2 + Acyl-carrier protein (R04957, EC 2.3.1.179). Catalysed by 3-oxoacyl-[acyl-carrier-protein] synthase II: FRIFI_2180.
10. 3-Oxooctanoyl-[acp] => (3R)-3-Hydroxyoctanoyl-[acyl-carrier protein]. Reaction R04536.
11. (3R)-3-Hydroxyoctanoyl-[acyl-carrier protein] => trans-Oct-2-enoyl-[acp]. (3R)-3-Hydroxyoctanoyl-[acyl-carrier protein] <=> trans-Oct-2-enoyl-[acp] + H2O (R04537, EC 4.2.1.59). Catalysed by 3-hydroxyacyl-[acyl-carrier-protein] dehydratase: FRIFI_2683.
12. trans-Oct-2-enoyl-[acp] => Octanoyl-[acp]. Octanoyl-[acp] + NAD+ <=> trans-Oct-2-enoyl-[acp] + NADH + H+ (R04958, EC 1.3.1.9). Catalysed by enoyl-[acyl-carrier protein] reductase II: FRIFI_2184.
13. Octanoyl-[acp] + Malonyl-[acyl-carrier protein] => 3-Oxodecanoyl-[acp]. Octanoyl-[acp] + Malonyl-[acyl-carrier protein] <=> 3-Oxodecanoyl-[acp] + CO2 + Acyl-carrier protein (R04960, EC 2.3.1.179). Catalysed by 3-oxoacyl-[acyl-carrier-protein] synthase II: FRIFI_2180.
14. 3-Oxodecanoyl-[acp] => (3R)-3-Hydroxydecanoyl-[acyl-carrier protein]. Reaction R04534.
15. (3R)-3-Hydroxydecanoyl-[acyl-carrier protein] => trans-Dec-2-enoyl-[acp]. (3R)-3-Hydroxydecanoyl-[acyl-carrier protein] <=> trans-Dec-2-enoyl-[acp] + H2O (R04535, EC 4.2.1.59). Catalysed by 3-hydroxyacyl-[acyl-carrier-protein] dehydratase: FRIFI_2683.
16. trans-Dec-2-enoyl-[acp] => Decanoyl-[acp]. Decanoyl-[acp] + NAD+ <=> trans-Dec-2-enoyl-[acp] + NADH + H+ (R04961, EC 1.3.1.9). Catalysed by enoyl-[acyl-carrier protein] reductase II: FRIFI_2184.
17. Decanoyl-[acp] + Malonyl-[acyl-carrier protein] => 3-Oxododecanoyl-[acp]. Decanoyl-[acp] + Malonyl-[acyl-carrier protein] <=> 3-Oxododecanoyl-[acp] + CO2 + Acyl-carrier protein (R04963, EC 2.3.1.179). Catalysed by 3-oxoacyl-[acyl-carrier-protein] synthase II: FRIFI_2180.
18. 3-Oxododecanoyl-[acp] => (3R)-3-Hydroxydodecanoyl-[acyl-carrier protein]. Reaction R04964.
19. (3R)-3-Hydroxydodecanoyl-[acyl-carrier protein] => trans-Dodec-2-enoyl-[acp]. (3R)-3-Hydroxydodecanoyl-[acyl-carrier protein] <=> trans-Dodec-2-enoyl-[acp] + H2O (R04965, EC 4.2.1.59). Catalysed by 3-hydroxyacyl-[acyl-carrier-protein] dehydratase: FRIFI_2683.
20. trans-Dodec-2-enoyl-[acp] => Dodecanoyl-[acyl-carrier protein]. Dodecanoyl-[acyl-carrier protein] + NAD+ <=> trans-Dodec-2-enoyl-[acp] + NADH + H+ (R04724, EC 1.3.1.9). Catalysed by enoyl-[acyl-carrier protein] reductase II: FRIFI_2184.
21. Dodecanoyl-[acyl-carrier protein] + Malonyl-[acyl-carrier protein] => 3-Oxotetradecanoyl-[acp]. Dodecanoyl-[acyl-carrier protein] + Malonyl-[acyl-carrier protein] <=> 3-Oxotetradecanoyl-[acp] + CO2 + Acyl-carrier protein (R04726, EC 2.3.1.179). Catalysed by 3-oxoacyl-[acyl-carrier-protein] synthase II: FRIFI_2180.
22. 3-Oxotetradecanoyl-[acp] => (3R)-3-Hydroxytetradecanoyl-[acyl-carrier protein]. Reaction R04566.
23. (3R)-3-Hydroxytetradecanoyl-[acyl-carrier protein] => trans-Tetradec-2-enoyl-[acp]. (3R)-3-Hydroxytetradecanoyl-[acyl-carrier protein] <=> trans-Tetradec-2-enoyl-[acp] + H2O (R04568, EC 4.2.1.59). Catalysed by 3-hydroxyacyl-[acyl-carrier-protein] dehydratase: FRIFI_2683.
24. trans-Tetradec-2-enoyl-[acp] => Tetradecanoyl-[acp]. Tetradecanoyl-[acp] + NAD+ <=> trans-Tetradec-2-enoyl-[acp] + NADH + H+ (R04966, EC 1.3.1.9). Catalysed by enoyl-[acyl-carrier protein] reductase II: FRIFI_2184.
25. Tetradecanoyl-[acp] + Malonyl-[acyl-carrier protein] => 3-Oxohexadecanoyl-[acp]. Tetradecanoyl-[acp] + Malonyl-[acyl-carrier protein] <=> 3-Oxohexadecanoyl-[acp] + CO2 + Acyl-carrier protein (R04968, EC 2.3.1.179). Catalysed by 3-oxoacyl-[acyl-carrier-protein] synthase II: FRIFI_2180.
26. 3-Oxohexadecanoyl-[acp] => (3R)-3-Hydroxypalmitoyl-[acyl-carrier protein]. Reaction R04543.
27. (3R)-3-Hydroxypalmitoyl-[acyl-carrier protein] => trans-Hexadec-2-enoyl-[acp]. (3R)-3-Hydroxypalmitoyl-[acyl-carrier protein] <=> trans-Hexadec-2-enoyl-[acp] + H2O (R04544, EC 4.2.1.59). Catalysed by 3-hydroxyacyl-[acyl-carrier-protein] dehydratase: FRIFI_2683.
28. trans-Hexadec-2-enoyl-[acp] => Hexadecanoyl-[acp]. Hexadecanoyl-[acp] + NAD+ <=> trans-Hexadec-2-enoyl-[acp] + NADH + H+ (R04969, EC 1.3.1.9). Catalysed by enoyl-[acyl-carrier protein] reductase II: FRIFI_2184.

## Fatty acid biosynthesis, initiation (module M00082, partly present)
1. Acetyl-CoA => Malonyl-CoA. ATP + Acetyl-CoA + HCO3- <=> ADP + Orthophosphate + Malonyl-CoA (R00742, EC 6.4.1.2). Catalysed by acetyl-CoA carboxylase, biotin carboxylase subunit: FRIFI_1326; acetyl-CoA carboxylase carboxyl transferase subunit beta: FRIFI_1325; acetyl-CoA carboxylase biotin carboxyl carrier protein: FRIFI_1327.
2. Malonyl-CoA => Malonyl-[acyl-carrier protein]. Malonyl-CoA + Acyl-carrier protein <=> CoA + Malonyl-[acyl-carrier protein] (R01626, EC 2.3.1.39). Catalysed by [acyl-carrier-protein] S-malonyltransferase: FRIFI_2183.
3. From the substrate of step 1: Acetyl-CoA => Acetyl-[acyl-carrier protein]. Reaction R01624.
4. Acetyl-[acyl-carrier protein] + Malonyl-[acyl-carrier protein] => Acetoacetyl-[acp]. Reaction R04355 (FRIFI_2180), as in step 1 of module M00083.
- Alternative to steps 3-4: Acetyl-CoA + Malonyl-[acyl-carrier protein] => Acetoacetyl-[acp]. Acetyl-CoA + Malonyl-[acyl-carrier protein] <=> Acetoacetyl-[acp] + CoA + CO2 (R10707, EC 2.3.1.180). Catalysed by 3-oxoacyl-[acyl-carrier-protein] synthase III: FRIFI_2185.

## Further reactions
- Hexanoyl-CoA => trans-Hex-2-enoyl-CoA. Hexanoyl-CoA + FAD <=> trans-Hex-2-enoyl-CoA + FADH2 (R04751, EC 1.3.8.1). Catalysed by butyryl-CoA dehydrogenase: FRIFI_1477.
- 3-Oxohexanoyl-CoA <=> Butanoyl-CoA + Acetyl-CoA. Acetyl-CoA + Butanoyl-CoA <=> CoA + 3-Oxohexanoyl-CoA (R01177, EC 2.3.1.9). Catalysed by acetyl-CoA C-acetyltransferase: FRIFI_1478.
- Butanoyl-CoA <=> Crotonoyl-CoA. Butanoyl-CoA + FAD <=> FADH2 + Crotonoyl-CoA (R01175, EC 1.3.8.1). Catalysed by butyryl-CoA dehydrogenase: FRIFI_1477.
- Acetoacetyl-CoA <=> Acetyl-CoA. 2 Acetyl-CoA <=> CoA + Acetoacetyl-CoA (R00238, EC 2.3.1.9). Catalysed by acetyl-CoA C-acetyltransferase: FRIFI_1478.
- Hexadecanoyl-[acp] => 3-Oxostearoyl-[acp]. Hexadecanoyl-[acp] + Malonyl-[acyl-carrier protein] <=> 3-Oxostearoyl-[acp] + Acyl-carrier protein + CO2 (R07762, EC 2.3.1.179). Catalysed by 3-oxoacyl-[acyl-carrier-protein] synthase II: FRIFI_2180.
- (3R)-3-Hydroxyoctadecanoyl-[acyl-carrier protein] => (2E)-Octadecenoyl-[acp]. (3R)-3-Hydroxyoctadecanoyl-[acyl-carrier protein] <=> (2E)-Octadecenoyl-[acp] + H2O (R07764, EC 2.3.1.-, 4.2.1.-). Catalysed by 3-hydroxyacyl-[acyl-carrier-protein] dehydratase: FRIFI_2683.
- (2E)-Octadecenoyl-[acp] => Octadecanoyl-[acyl-carrier protein]. (2E)-Octadecenoyl-[acp] + NADH + H+ <=> Octadecanoyl-[acyl-carrier protein] + NAD+ (R07765, EC 1.3.1.9). Catalysed by enoyl-[acyl-carrier protein] reductase II: FRIFI_2184.

## Modules complete in this genome
- Fatty acid biosynthesis, elongation (M00083)
